mergedModel (LewisLabUCSD/celegans_reconciliation): Oxidative phosphorylation
Organism: Caenorhabditis elegans
8 reactions and 98 genes.

1. ATP phosphohydrolase
   Phosphate [mitochondrion] + 4 H+ [cytosol] + ADP [mitochondrion] => H2O [mitochondrion] + 3 H+ [mitochondrion] + ATP [mitochondrion]
   Genes: ((atp-1 [WBGene00010419] or T26E3.7 [WBGene00012040]) and atp-2 [WBGene00000229] and Y69A2AR.18 [WBGene00022089] and F58F12.1 [WBGene00019061] and (hpo-18 [WBGene00017982] or R05D3.6 [WBGene00019880] or ZC262.5 [WBGene00022582]) and atp-3 [WBGene00000230] and WBGene00010960 and (asb-2 [WBGene00000207] or asb-1 [WBGene00000206]) and Y82E9BR.3 [WBGene00022336] and atp-5 [WBGene00007385] and R04F11.2 [WBGene00011015] and R53.4 [WBGene00011273] and (asg-2 [WBGene00000210] or asg-1 [WBGene00000209])) and (vha-13 [WBGene00013025] and (vha-12 [WBGene00006921] or spe-5 [WBGene00004959]) and vha-11 [WBGene00006920] and vha-14 [WBGene00010130] and vha-8 [WBGene00006917] and vha-9 [WBGene00006918] and vha-10 [WBGene00006919] and (vha-18 [WBGene00018698] or vha-15 [WBGene00020507]) and (vha-7 [WBGene00006916] or vha-5 [WBGene00006914] or vha-6 [WBGene00006915] or unc-32 [WBGene00006768]) and (vha-2 [WBGene00006911] or vha-1 [WBGene00006910] or vha-4 [WBGene00006913] or vha-3 [WBGene00006912]) and vha-17 [WBGene00009882] and vha-19 [WBGene00021952])
   Note: GENE_LIST: vha-5; vha-4; vha-7; vha-6; vha-1; vha-3; vha-2; asg-1; asg-2; spe-5; R05D3.6; unc-32; T26E3.7; hpo-18; ZC262.5; H28O16.1; asb-1; asb-2; vha-15; vha-12; vha-18; vha-8; Y82E9BR.3; R04F11.2; F58F12.1; atp-3; atp-2; atp-6; atp-5; R53.4; Y69A2AR.18; vha-9; vha-14; vha-17; vha-11; vha-10; vha-13; vha-19
Equation: adp[m] + (4.0) h[c] + pi[m] = atp[m] + (3.0) h[m] + h2o[m]

2. ATP phosphohydrolase
   Phosphate [mitochondrion] + 3 H+ [cytosol] + ADP [mitochondrion] => H2O [mitochondrion] + 2 H+ [mitochondrion] + ATP [mitochondrion]
   Genes: ((atp-1 [WBGene00010419] or T26E3.7 [WBGene00012040]) and atp-2 [WBGene00000229] and Y69A2AR.18 [WBGene00022089] and F58F12.1 [WBGene00019061] and (hpo-18 [WBGene00017982] or R05D3.6 [WBGene00019880] or ZC262.5 [WBGene00022582]) and atp-3 [WBGene00000230] and WBGene00010960 and (asb-2 [WBGene00000207] or asb-1 [WBGene00000206]) and Y82E9BR.3 [WBGene00022336] and atp-5 [WBGene00007385] and R04F11.2 [WBGene00011015] and R53.4 [WBGene00011273] and (asg-2 [WBGene00000210] or asg-1 [WBGene00000209])) and (vha-13 [WBGene00013025] and (vha-12 [WBGene00006921] or spe-5 [WBGene00004959]) and vha-11 [WBGene00006920] and vha-14 [WBGene00010130] and vha-8 [WBGene00006917] and vha-9 [WBGene00006918] and vha-10 [WBGene00006919] and (vha-18 [WBGene00018698] or vha-15 [WBGene00020507]) and (vha-7 [WBGene00006916] or vha-5 [WBGene00006914] or vha-6 [WBGene00006915] or unc-32 [WBGene00006768]) and (vha-2 [WBGene00006911] or vha-1 [WBGene00006910] or vha-4 [WBGene00006913] or vha-3 [WBGene00006912]) and vha-17 [WBGene00009882] and vha-19 [WBGene00021952])
   Note: GENE_LIST: vha-5; vha-4; vha-7; vha-6; vha-1; vha-3; vha-2; asg-1; asg-2; spe-5; R05D3.6; unc-32; T26E3.7; hpo-18; ZC262.5; H28O16.1; asb-1; asb-2; vha-15; vha-12; vha-18; vha-8; Y82E9BR.3; R04F11.2; F58F12.1; atp-3; atp-2; atp-6; atp-5; R53.4; Y69A2AR.18; vha-9; vha-14; vha-17; vha-11; vha-10; vha-13; vha-19
Equation: adp[m] + (3.0) h[c] + pi[m] = atp[m] + (2.0) h[m] + h2o[m] Closed in the default model.

3. NADH:ubiquinone oxidoreductase
   5 H+ [mitochondrion] + Nicotinamide adenine dinucleotide - reduced [mitochondrion] + Ubiquinone [mitochondrion] => 4 H+ [cytosol] + Nicotinamide adenine dinucleotide [mitochondrion] + Ubiquinol [mitochondrion]
   Genes: (WBGene00010959 and ND2 [WBGene00010961] and ND3 [WBGene00010966] and ND4 [WBGene00010963] and ND5 [WBGene00010967] and ND6 [WBGene00010957] and WBGene00010958) and (nduv-2 [WBGene00009992] and (gas-1 [WBGene00001520] or nduf-2.2 [WBGene00006463]) and nuo-2 [WBGene00020417] and nuo-1 [WBGene00003831] and nuo-5 [WBGene00021562] and nduf-7 [WBGene00012376] and ndus-8 [WBGene00020636] and lpd-5 [WBGene00003061] and nduf-5 [WBGene00021839] and nduf-6 [WBGene00009051]) and (ndua-1 [WBGene00009294] and ndua-2 [WBGene00013406] and ndua-5 [WBGene00007880] and nuo-3 [WBGene00013308] and ndua-7 [WBGene00009740] and ndua-8 [WBGene00021849] and nduf-9 [WBGene00021800] and nuo-4 [WBGene00019401] and (ndab-2 [WBGene00018151] or ndab-1 [WBGene00013237]) and ndua-13 [WBGene00016393]) and (ndub-2 [WBGene00009712] and ndub-3 [WBGene00007684] and nuo-6 [WBGene00012166] and ndub-5 [WBGene00016118] and ndub-6 [WBGene00014086] and ndub-7 [WBGene00008414] and ndub-8 [WBGene00013094] and C16A3.5 [WBGene00015810] and ndub-10 [WBGene00010326] and nduc-2 [WBGene00022169] and ndub-11 [WBGene00018361])
   Note: GENE_LIST: F37C12.3; gas-1; Y56A3A.19; nduf-2.2; ZK809.3; F45H10.3; C25H3.9; ndfl-4; Y53G8AL.2; D2030.4; F44G4.2; nuo-4; nuo-5; nuo-6; nuo-1; nuo-2; C18E9.4; nduf-5; nduo-1; nduo-5; lpd-5; Y54F10AM.5; F53F4.10; nduf-6; nduf-7; F59C6.5; F31D4.9; nduo-2; nduo-6; Y51H1A.3; nduo-4; nduo-3; F42G8.10; T20H4.5; C16A3.5; nuo-3; C33A12.1; Y63D3A.7; C34B2.8; Y71H2AM.4
Equation: q[m] + nadh[m] + (5.0) h[m] = qh2[m] + nad[m] + (4.0) h[c]

4. NADH:ubiquinone oxidoreductase
   H+ [cytosol] + Nicotinamide adenine dinucleotide - reduced [mitochondrion] + Ubiquinone [mitochondrion] => Nicotinamide adenine dinucleotide [mitochondrion] + Ubiquinol [mitochondrion]
   Genes: (WBGene00010959 and ND2 [WBGene00010961] and ND3 [WBGene00010966] and ND4 [WBGene00010963] and ND5 [WBGene00010967] and ND6 [WBGene00010957] and WBGene00010958) and (nduv-2 [WBGene00009992] and (gas-1 [WBGene00001520] or nduf-2.2 [WBGene00006463]) and nuo-2 [WBGene00020417] and nuo-1 [WBGene00003831] and nuo-5 [WBGene00021562] and nduf-7 [WBGene00012376] and ndus-8 [WBGene00020636] and lpd-5 [WBGene00003061] and nduf-5 [WBGene00021839] and nduf-6 [WBGene00009051]) and (ndua-1 [WBGene00009294] and ndua-2 [WBGene00013406] and ndua-5 [WBGene00007880] and nuo-3 [WBGene00013308] and ndua-7 [WBGene00009740] and ndua-8 [WBGene00021849] and nduf-9 [WBGene00021800] and nuo-4 [WBGene00019401] and (ndab-2 [WBGene00018151] or ndab-1 [WBGene00013237]) and ndua-13 [WBGene00016393]) and (ndub-2 [WBGene00009712] and ndub-3 [WBGene00007684] and nuo-6 [WBGene00012166] and ndub-5 [WBGene00016118] and ndub-6 [WBGene00014086] and ndub-7 [WBGene00008414] and ndub-8 [WBGene00013094] and C16A3.5 [WBGene00015810] and ndub-10 [WBGene00010326] and nduc-2 [WBGene00022169] and ndub-11 [WBGene00018361])
   Note: GENE_LIST: F37C12.3; gas-1; Y56A3A.19; nduf-2.2; ZK809.3; F45H10.3; C25H3.9; ndfl-4; Y53G8AL.2; D2030.4; F44G4.2; nuo-4; nuo-5; nuo-6; nuo-1; nuo-2; C18E9.4; nduf-5; nduo-1; nduo-5; lpd-5; Y54F10AM.5; F53F4.10; nduf-6; nduf-7; F59C6.5; F31D4.9; nduo-2; nduo-6; Y51H1A.3; nduo-4; nduo-3; F42G8.10; T20H4.5; C16A3.5; nuo-3; C33A12.1; Y63D3A.7; C34B2.8; Y71H2AM.4
Equation: q[m] + nadh[m] + h[c] = qh2[m] + nad[m]

5. NADH:ubiquinone oxidoreductase
   H+ + Nicotinamide adenine dinucleotide - reduced + Ubiquinone => Nicotinamide adenine dinucleotide + Ubiquinol  (mitochondrion)
   Genes: (WBGene00010959 and ND2 [WBGene00010961] and ND3 [WBGene00010966] and ND4 [WBGene00010963] and ND5 [WBGene00010967] and ND6 [WBGene00010957] and WBGene00010958) and (nduv-2 [WBGene00009992] and (gas-1 [WBGene00001520] or nduf-2.2 [WBGene00006463]) and nuo-2 [WBGene00020417] and nuo-1 [WBGene00003831] and nuo-5 [WBGene00021562] and nduf-7 [WBGene00012376] and ndus-8 [WBGene00020636] and lpd-5 [WBGene00003061] and nduf-5 [WBGene00021839] and nduf-6 [WBGene00009051]) and (ndua-1 [WBGene00009294] and ndua-2 [WBGene00013406] and ndua-5 [WBGene00007880] and nuo-3 [WBGene00013308] and ndua-7 [WBGene00009740] and ndua-8 [WBGene00021849] and nduf-9 [WBGene00021800] and nuo-4 [WBGene00019401] and (ndab-2 [WBGene00018151] or ndab-1 [WBGene00013237]) and ndua-13 [WBGene00016393]) and (ndub-2 [WBGene00009712] and ndub-3 [WBGene00007684] and nuo-6 [WBGene00012166] and ndub-5 [WBGene00016118] and ndub-6 [WBGene00014086] and ndub-7 [WBGene00008414] and ndub-8 [WBGene00013094] and C16A3.5 [WBGene00015810] and ndub-10 [WBGene00010326] and nduc-2 [WBGene00022169] and ndub-11 [WBGene00018361])
   Note: GENE_LIST: F37C12.3; gas-1; Y56A3A.19; nduf-2.2; ZK809.3; F45H10.3; C25H3.9; ndfl-4; Y53G8AL.2; D2030.4; F44G4.2; nuo-4; nuo-5; nuo-6; nuo-1; nuo-2; C18E9.4; nduf-5; nduo-1; nduo-5; lpd-5; Y54F10AM.5; F53F4.10; nduf-6; nduf-7; F59C6.5; F31D4.9; nduo-2; nduo-6; Y51H1A.3; nduo-4; nduo-3; F42G8.10; T20H4.5; C16A3.5; nuo-3; C33A12.1; Y63D3A.7; C34B2.8; Y71H2AM.4
Equation: [m] : q + nadh + h = qh2 + nad

6. NADH:rhodoquinone oxidoreductase
   5 H+ [mitochondrion] + Nicotinamide adenine dinucleotide - reduced [mitochondrion] + Rhodoquinone-9 [mitochondrion] => 4 H+ [cytosol] + Nicotinamide adenine dinucleotide [mitochondrion] + Rhodoquinonol-9 [mitochondrion]
   Genes: (WBGene00010959 and ND2 [WBGene00010961] and ND3 [WBGene00010966] and ND4 [WBGene00010963] and ND5 [WBGene00010967] and ND6 [WBGene00010957] and WBGene00010958) and (nduv-2 [WBGene00009992] and (gas-1 [WBGene00001520] or nduf-2.2 [WBGene00006463]) and nuo-2 [WBGene00020417] and nuo-1 [WBGene00003831] and nuo-5 [WBGene00021562] and nduf-7 [WBGene00012376] and ndus-8 [WBGene00020636] and lpd-5 [WBGene00003061] and nduf-5 [WBGene00021839] and nduf-6 [WBGene00009051]) and (ndua-1 [WBGene00009294] and ndua-2 [WBGene00013406] and ndua-5 [WBGene00007880] and nuo-3 [WBGene00013308] and ndua-7 [WBGene00009740] and ndua-8 [WBGene00021849] and nduf-9 [WBGene00021800] and nuo-4 [WBGene00019401] and (ndab-2 [WBGene00018151] or ndab-1 [WBGene00013237]) and ndua-13 [WBGene00016393]) and (ndub-2 [WBGene00009712] and ndub-3 [WBGene00007684] and nuo-6 [WBGene00012166] and ndub-5 [WBGene00016118] and ndub-6 [WBGene00014086] and ndub-7 [WBGene00008414] and ndub-8 [WBGene00013094] and C16A3.5 [WBGene00015810] and ndub-10 [WBGene00010326] and nduc-2 [WBGene00022169] and ndub-11 [WBGene00018361])
   Note: GENE_LIST: F37C12.3; gas-1; Y56A3A.19; nduf-2.2; ZK809.3; F45H10.3; C25H3.9; ndfl-4; Y53G8AL.2; D2030.4; F44G4.2; nuo-4; nuo-5; nuo-6; nuo-1; nuo-2; C18E9.4; nduf-5; nduo-1; nduo-5; lpd-5; Y54F10AM.5; F53F4.10; nduf-6; nduf-7; F59C6.5; F31D4.9; nduo-2; nduo-6; Y51H1A.3; nduo-4; nduo-3; F42G8.10; T20H4.5; C16A3.5; nuo-3; C33A12.1; Y63D3A.7; C34B2.8; Y71H2AM.4
Equation: rq9[m] + nadh[m] + (5.0) h[m] = rq9h2[m] + nad[m] + (4.0) h[c]

7. Ferrocytochrome-c:oxygen oxidoreductase
   8 H+ [mitochondrion] + O2 [mitochondrion] + 4 Ferrocytochrome C [mitochondrion] => 2 H2O [mitochondrion] + 4 H+ [cytosol] + 4 Ferricytochrome c [mitochondrion]
   Genes: (WBGene00010964 and WBGene00010965 and WBGene00010962) and cox-5B [WBGene00000371] and cox-5A [WBGene00012553] and cox-6A [WBGene00006519] and cox-6B [WBGene00022170] and cox-6C [WBGene00017926] and cox-7C [WBGene00009161]
   Note: GENE_LIST: Y71H2AM.5; ctc-2; ctc-3; ctc-1; F29C4.2; cco-2; cco-1; F26E4.6; tag-174
Equation: (4.0) focytC[m] + (8.0) h[m] + o2[m] = (4.0) ficytC[m] + (4.0) h[c] + (2.0) h2o[m]

8. Ubiquinol:ferricytochrome-c oxidoreductase
   2 H+ [mitochondrion] + 2 Ferricytochrome c [mitochondrion] + Ubiquinol [mitochondrion] <=> 4 H+ [cytosol] + 2 Ferrocytochrome C [mitochondrion] + Ubiquinone [mitochondrion]
   Genes: isp-1 [WBGene00002162] and CYTB [WBGene00000829] and cyc-1 [WBGene00000869] and (ucr-2.3 [WBGene00020757] or ucr-2.1 [WBGene00012158] or ucr-2.2 [WBGene00011679]) and T27E9.2 [WBGene00012094] and T02H6.11 [WBGene00020181] and (F45H10.2 [WBGene00009739] or R07E4.3 [WBGene00019937]) and ucr-11 [WBGene00019007]
   Note: GENE_LIST: R07E4.3; ucr-2.2; F45H10.2; ucr-2.3; ucr-2.1; T02H6.11; ctb-1; cyc-1; isp-1; T27E9.2; F57B10.14
Equation: (2.0) ficytC[m] + (2.0) h[m] + qh2[m] = (2.0) focytC[m] + (4.0) h[c] + q[m]

Genes: WBGene00010964, WBGene00010965, WBGene00010962, cox-5B, cox-5A, cox-6A, cox-6B, cox-6C, cox-7C, isp-1, CYTB, cyc-1, ucr-2.3, ucr-2.1, ucr-2.2, T27E9.2, T02H6.11, F45H10.2, R07E4.3, ucr-11, atp-1, T26E3.7, atp-2, Y69A2AR.18, F58F12.1, hpo-18, R05D3.6, ZC262.5, atp-3, WBGene00010960, asb-2, asb-1, Y82E9BR.3, atp-5, R04F11.2, R53.4, asg-2, asg-1, vha-13, vha-12, spe-5, vha-11, vha-14, vha-8, vha-9, vha-10, vha-18, vha-15, vha-7, vha-5, vha-6, unc-32, vha-2, vha-1, vha-4, vha-3, vha-17, vha-19, WBGene00010959, ND2, ND3, ND4, ND5, ND6, WBGene00010958, nduv-2, gas-1, nduf-2.2, nuo-2, nuo-1, nuo-5, nduf-7, ndus-8, lpd-5, nduf-5, nduf-6, ndua-1, ndua-2, ndua-5, nuo-3, ndua-7, ndua-8, nduf-9, nuo-4, ndab-2, ndab-1, ndua-13, ndub-2, ndub-3, nuo-6, ndub-5, ndub-6, ndub-7, ndub-8, C16A3.5, ndub-10, nduc-2, ndub-11